One subsystem of AGORA2 Streptococcus agalactiae STIR CD 23, a genome-scale metabolic model of Streptococcus agalactiae STIR CD 23, version 2.01: 6 reactions and 5 genes.

reaction | equation | compartment | EC | gene rule | PMID
ATP:1D-Myo-Inositol-1, 3, 4, 6-Tetrakisphosphate 5-Phosphotransferase | ATP + myo-inositol 1,3,4,6-tetrakisphosphate(8-) -> ADP + proton + myo-inositol 1,3,4,5,6-pentakisphosphate(10-) | cytosol | 2.7.1.140 | WP_000604245.1 or SAG0127_RS116725 | -
myo-Inositol-hexakisphosphate 6-phosphohydrolase | Water + myo-inositol hexakisphosphate(12-) <-> myo-inositol 1,3,4,5,6-pentakisphosphate(10-) + hydrogenphosphate | cytosol | - | SAG0127_RS110755 | -
Myo-Inositol 1-Phosphatase | Water + 1D-myo-inositol 1-phosphate(2-) -> myo-inositol + hydrogenphosphate | cytosol | 3.1.3.25 | SAG0127_RS119890 | -
Myo-Inositol 3-Phosphatase | Water + 1D-myo-inositol 3-phosphate(2-) -> myo-inositol + hydrogenphosphate | cytosol | 3.1.3.25 | SAG0127_RS119890 | -
Myo-Inositol 4-Phosphatase | Water + 1D-myo-inositol 4-phosphate(2-) -> myo-inositol + hydrogenphosphate | cytosol | 3.1.3.25 | SAG0127_RS119890 | -
ATP:1-phosphatidyl-1D-myo-inositol-4-phosphate 5-phosphotransferase | ATP + 1-phosphatidyl-1D-myo-inositol 4-phosphate(3-) <-> ADP + proton + phosphatidylinositol 4,5-bisphosphate | cytosol | - | QOR44_RS03075 | -

Subsystem: Inositol phosphate metabolism